One subsystem of Path2Models BMID000000141331, a genome-scale metabolic model of Bifidobacterium animalis subsp. lactis (strain AD011): 1 reaction and 1 gene.
The model assigns no subsystems; reactions are grouped by the KEGG pathway of their KEGG reaction, so a group may be only a fragment of its pathway. Arrows are two-way because the pipeline did not curate directions.

1. dTDPglucose 4,6-hydro-lyase, EC 4.2.1.46
   H2O + dTDP-4-dehydro-6-deoxy-alpha-D-glucose ⇌ dTDP-alpha-D-glucose  (intracellular)
   Genes: BLA_0583

Subsystem: Biosynthesis of vancomycin group antibiotics